Valine, leucine and isoleucine biosynthesis in Acinetobacter baumannii MDR-TJ
Subsystem of Path2Models BMID000000142513, a genome-scale metabolic model of Acinetobacter baumannii MDR-TJ. It holds 24 reactions and 17 genes.
The model assigns no subsystems; reactions are grouped by the KEGG pathway of their KEGG reaction, so a group may be only a fragment of its pathway. Arrows are two-way because the pipeline did not curate directions.

- H2O + citraconate(2-) <=> D-erythro-3-methylmalate(2-) in the intracellular. R03898 (EC 4.2.1.35), encoded by ABTJ_03358 or ABTJ_03359.
- NADH(2-) + CO(2) + 2-oxobutanoate <=> D-erythro-3-methylmalate(2-) + NAD(+) in the intracellular. (2R,3S)-3-methylmalate:NAD+ oxidoreductase (EC 1.1.1.85, 1.1.1.n5), encoded by ABTJ_03356.
- H(+) + NADH(2-) + (2S)-2-isopropyl-3-oxosuccinate(2-) <=> NAD(+) + (2R,3S)-3-isopropylmalate(2-) in the intracellular. 3-Isopropylmalate:NAD+ oxidoreductase (EC 1.1.1.85), encoded by ABTJ_03356.
- (2R,3S)-3-isopropylmalate(2-) <=> 2-isopropylmaleate(2-) + H2O in the intracellular. 3-Isopropylmalate hydro-lyase (EC 4.2.1.33), encoded by ABTJ_03358 or ABTJ_03359.
- (2S)-2-isopropylmalate(2-) <=> 2-isopropylmaleate(2-) + H2O in the intracellular. 2-Isopropylmalate hydro-lyase (EC 4.2.1.33), encoded by ABTJ_03358 or ABTJ_03359.
- H(+) + NADH(2-) + NH4(+) + 4-methyl-2-oxopentanoate <=> L-leucine zwitterion + H2O + NAD(+) in the intracellular. L-leucine:NAD+ oxidoreductase (deaminating) (EC 1.4.1.9), encoded by ABTJ_00550.
- 4-methyl-2-oxopentanoate + L-glutamate <=> L-leucine zwitterion + 2-oxoglutarate in the intracellular. L-Leucine:2-oxoglutarate aminotransferase (EC 2.6.1.42, 2.6.1.6, 2.6.1.67), encoded by ABTJ_00550.
- 3-methyl-2-oxobutanoate + L-glutamate <=> L-valine zwitterion + 2-oxoglutarate in the intracellular. L-Valine:2-oxoglutarate aminotransferase (EC 2.6.1.42, 2.6.1.6), encoded by ABTJ_00550 or ABTJ_02203.
- 2-oxoglutarate + L-isoleucine zwitterion <=> (S)-3-methyl-2-oxovalerate + L-glutamate in the intracellular. L-Isoleucine:2-oxoglutarate aminotransferase (EC 2.6.1.42, 2.6.1.67), encoded by ABTJ_00550.
- H2O + (S)-3-methyl-2-oxovalerate <=> (2R,3R)-2,3-dihydroxy-3-methylpentanoate in the intracellular. (R)-2,3-Dihydroxy-3-methylpentanoate hydro-lyase (EC 4.2.1.9), encoded by ABTJ_00027 or ABTJ_01756 or ABTJ_01820.
- H(+) + (R)-3-hydroxy-3-methyl-2-oxopentanoate + NADPH <=> (2R,3R)-2,3-dihydroxy-3-methylpentanoate + NADP(+) in the intracellular. (R)-2,3-Dihydroxy-3-methylpentanoate:NADP+ oxidoreductase (isomerizing) (EC 1.1.1.86), encoded by ABTJ_03232.
- H(+) + 3-hydroxy-3-methyl-2-oxobutanoate + NADPH <=> NADP(+) + 2,3-dihydroxy-3-methylbutanoate in the intracellular. (R)-2,3-Dihydroxy-3-methylbutanoate:NADP+ oxidoreductase (isomerizing) (EC 1.1.1.86), encoded by ABTJ_03232.
- 2,3-dihydroxy-3-methylbutanoate <=> H2O + 3-methyl-2-oxobutanoate in the intracellular. 2,3-Dihydroxy-3-methylbutanoate hydro-lyase (EC 4.2.1.9), encoded by ABTJ_00027 or ABTJ_01756 or ABTJ_01820.
- H2O + acetyl-CoA(4-) + 3-methyl-2-oxobutanoate <=> H(+) + CoA + (2S)-2-isopropylmalate(2-) in the intracellular. acetyl-CoA:3-methyl-2-oxobutanoate C-acetyltransferase (thioester-hydrolysing, carboxymethyl-forming) (EC 2.3.3.13, 4.1.3.12), encoded by ABTJ_03301.
- 3-methyl-2-oxobutanoate + L-alanine zwitterion <=> L-valine zwitterion + pyruvate in the intracellular. L-Valine:pyruvate aminotransferase (EC 2.6.1.66), encoded by ABTJ_02203 or ABTJ_00550.
- H(+) + 2-oxobutanoate + pyruvate <=> (S)-2-hydroxy-2-ethyl-3-oxobutanoate + CO(2) in the intracellular. pyruvate:2-oxobutanoate acetaldehydetransferase (decarboxylating) (EC 2.2.1.6, 4.1.3.18), encoded by ABTJ_02853 or ABTJ_03233 or ABTJ_03234.
- (S)-2-hydroxy-2-ethyl-3-oxobutanoate <=> (R)-3-hydroxy-3-methyl-2-oxopentanoate in the intracellular. (S)-2-Aceto-2-hydroxybutanoate:NADP+ oxidoreductase (isomerizing) (EC 1.1.1.86, 5.4.99.3), encoded by ABTJ_03232.
- H(+) + 2 pyruvate <=> CO(2) + 2-acetyllactate in the intracellular. pyruvate:pyruvate acetaldehydetransferase (decarboxylating) (EC 2.2.1.6, 4.1.3.18), encoded by ABTJ_02853 or ABTJ_03233 or ABTJ_03234.
- 3-hydroxy-3-methyl-2-oxobutanoate <=> 2-acetyllactate in the intracellular. 2-Acetolactate methylmutase (EC 1.1.1.86, 5.4.99.3), encoded by ABTJ_03232.
- H(+) + (2S)-2-isopropyl-3-oxosuccinate(2-) <=> CO(2) + 4-methyl-2-oxopentanoate in the intracellular. R01652 (EC 1.1.1.85), encoded by ABTJ_03356.
- H(+) + NADH(2-) + NH4(+) + 3-methyl-2-oxobutanoate <=> L-valine zwitterion + H2O + NAD(+) in the intracellular. L-Valine:NAD+ oxidoreductase(deaminating) (EC 1.4.1.23, 1.4.1.9), encoded by ABTJ_00550 or ABTJ_02203.
- H2O + L-isoleucine zwitterion + NAD(+) <=> H(+) + NADH(2-) + NH4(+) + (S)-3-methyl-2-oxovalerate in the intracellular. L-Isoleucine:NAD+ oxidoreductase(deaminating) (EC 1.4.1.9), encoded by ABTJ_00550.
- NH4(+) + 2-oxobutanoate <=> L-threonine zwitterion in the intracellular. L-threonine ammonia-lyase (2-oxobutanoate-forming) (EC 4.3.1.19), encoded by ABTJ_00671 or ABTJ_01120 or ABTJ_01121 or ABTJ_01682.
- H2O + citraconate(2-) <=> D-citramalate(2-) in the intracellular. (R)-2-Methylmalate hydro-lyase (EC 4.2.1.35), encoded by ABTJ_03358 or ABTJ_03359.

Genes: ABTJ_00671, ABTJ_01120, ABTJ_01121, ABTJ_01682, ABTJ_00550, ABTJ_02203, ABTJ_03358, ABTJ_03359, ABTJ_03356, ABTJ_03232, ABTJ_03301, ABTJ_00027, ABTJ_01756, ABTJ_01820, ABTJ_02853, ABTJ_03233, ABTJ_03234